Glycolysis/gluconeogenesis in Methyloversatilis universalis Fam50001
Subsystem of AGORA2 Methyloversatilis universalis Fam50001, a genome-scale metabolic model of Methyloversatilis universalis Fam50001, version 2.01. It holds 25 reactions and 33 genes.
Reactions are grouped by the subsystem they have in other AGORA2 strains.

- Ethanol + Nicotinamide adenine dinucleotide <-> Acetaldehyde + proton + Nicotinamide adenine dinucleotide - reduced in the cytoplasm. alcohol dehydrogenase (ethanol) (EC 1.1.1.1, 1.1.1.71), encoded by g.216519.CDS.1120 or g.216519.CDS.2192 or g.216519.CDS.3518 or g.216519.CDS.1120 or g.216519.CDS.3518 or g.216519.CDS.2192. Rhea 25293; KEGG R00754; MetaNetX MNXR95725.
- Acetaldehyde + Water + Nicotinamide adenine dinucleotide -> Acetate + 2 proton + Nicotinamide adenine dinucleotide - reduced in the cytoplasm. Aldehyde Dehydrogenase (Acetaldehyde, NAD) (EC 1.2.1.3, 1.2.1.5), encoded by g.216519.CDS.1883. Rhea 25297; KEGG R00710; MetaNetX MNXR95749.
- Acetate + ATP + Coenzyme A -> Acetyl-CoA + AMP + Diphosphate in the cytoplasm. Acetyl Coenzyme A Synthetase (EC 6.2.1.1), encoded by g.216519.CDS.1739. Rhea 23179; KEGG R00235; MetaNetX MNXR95413.
- S-Acetyldihydrolipoamide + Coenzyme A <-> Acetyl-CoA + dihydrolipoamide in the cytoplasm. pyruvate dehydrogenase (dihydrolipoamide) reversible (EC 2.3.1.12), encoded by g.216519.CDS.3438 or g.216519.CDS.3199. MetaNetX MNXR55828.
- dihydrolipoamide + Nicotinamide adenine dinucleotide -> proton + lipoamide + Nicotinamide adenine dinucleotide - reduced in the cytoplasm. pyruvate dehydrogenase (dihydrolipoamide dehydrogenase) (EC 1.8.1.4), encoded by g.216519.CDS.3715 or g.216519.CDS.1820 or g.216519.CDS.3563. MetaNetX MNXR55548.
- D-Glyceraldehyde + Water + Nicotinamide adenine dinucleotide -> D-glycerate + 2 proton + Nicotinamide adenine dinucleotide - reduced in the cytoplasm. aldehyde dehydrogenase D glyceraldehyde NAD, encoded by g.216519.CDS.1883.
- D-Glycerate 2-phosphate <-> Water + Phosphoenolpyruvate in the cytoplasm. Enolase (EC 4.2.1.11), encoded by g.216519.CDS.1424. Rhea 10167; KEGG R00658; MetaNetX MNXR97932.
- ADP + proton + Phosphoenolpyruvate -> ATP + Pyruvate in the cytoplasm. Pyruvate Kinase (EC 2.7.1.40), encoded by g.216519.CDS.3359. Rhea 18160; KEGG R00200; MetaNetX MNXR103371.
- L-lactate + Nicotinamide adenine dinucleotide <-> proton + Nicotinamide adenine dinucleotide - reduced + Pyruvate in the cytoplasm. L-Lactate Dehydrogenase (EC 1.1.1.27), encoded by g.216519.CDS.1678 or g.216519.CDS.1678. Rhea 23447; KEGG R00703; MetaNetX MNXR101040.
- ATP + Water + Pyruvate -> AMP + 2 proton + Phosphoenolpyruvate + hydrogenphosphate in the cytoplasm. phosphoenolpyruvate synthase (EC 2.7.9.2), encoded by g.216519.CDS.2456 or g.216519.CDS.1771. MetaNetX MNXR4414.
- beta D-glucose <-> D-glucose in the cytoplasm. aldose 1-epimerase (glucose), reversible (EC 5.1.3.3), encoded by g.216519.CDS.1855. MetaNetX MNXR93728.
- GTP + Oxaloacetate -> Carbon dioxide + GDP + Phosphoenolpyruvate in the cytoplasm. Phosphoenolpyruvate Carboxykinase (GTP) (EC 4.1.1.32), encoded by g.216519.CDS.1092 or g.216519.CDS.296. MetaNetX MNXR69652.
- ATP + D-Tagatose 6-phosphate -> ADP + proton + D-Tagatose 1,6-biphosphate in the cytoplasm. Phosphofructokinase (EC 2.7.1.11), encoded by g.216519.CDS.932 or g.216519.CDS.1469. MetaNetX MNXR4173.
- D-Glycerate 2-phosphate <-> 3-Phospho-D-glycerate in the cytoplasm. Phosphoglycerate Mutase (EC 5.4.2.1, 5.4.2.11, 5.4.2.12), encoded by g.216519.CDS.3558. Rhea 15904; KEGG R01518; MetaNetX MNXR102547.
- 3-Phospho-D-glycerate + ATP <-> 3-Phospho-D-glyceroyl phosphate + ADP in the cytoplasm. Phosphoglycerate Kinase (EC 2.7.2.3), encoded by g.216519.CDS.3012. Rhea 14804; KEGG R01512; MetaNetX MNXR102538.
- 3-Phospho-D-glyceroyl phosphate + Water -> 3-Phospho-D-glycerate + proton + hydrogenphosphate in the cytoplasm. Acylphosphatase (EC 3.6.1.7), encoded by g.216519.CDS.3096. KEGG R01515; MetaNetX MNXR95410.
- Glyceraldehyde 3-phosphate + Nicotinamide adenine dinucleotide + hydrogenphosphate <-> 3-Phospho-D-glyceroyl phosphate + proton + Nicotinamide adenine dinucleotide - reduced in the cytoplasm. Glyceraldehyde-3-Phosphate Dehydrogenase (EC 1.2.1.12, 1.2.1.59), encoded by g.216519.CDS.2259 or g.216519.CDS.3729. Rhea 10303; KEGG R01061; MetaNetX MNXR100040.
- D-Glucose 1-phosphate <-> D-Glucose 6-phosphate in the cytoplasm. Phosphoglucomutase (EC 5.4.2.2, 5.4.2.5, 5.4.2.8), no gene assigned. KEGG R08639; MetaNetX MNXR102548.
- D-Glucose 6-phosphate <-> beta-D-glucose 6-phosphate in the cytoplasm. alpha-D-Glucose 6-phosphate ketol-isomerase (EC 5.3.1.9), encoded by g.216519.CDS.156. MetaNetX MNXR69084.
- beta-D-glucose 6-phosphate <-> D-Fructose 6-phosphate in the cytoplasm. beta-D-Glucose 6-phosphate ketol-isomerase (EC 5.3.1.9), encoded by g.216519.CDS.156. MetaNetX MNXR82946.
- ATP + D-Fructose 6-phosphate -> ADP + D-Fructose 1,6-bisphosphate + proton in the cytoplasm. Phosphofructokinase (EC 2.7.1.11), encoded by g.216519.CDS.932 or g.216519.CDS.1469. MetaNetX MNXR102507.
- D-Fructose 1,6-bisphosphate <-> Dihydroxyacetone phosphate + Glyceraldehyde 3-phosphate in the cytoplasm. Fructose-Bisphosphate Aldolase (EC 4.1.2.13), encoded by g.216519.CDS.2384 or g.216519.CDS.3154. Rhea 14732; KEGG R01068; MetaNetX MNXR99459.
- Dihydroxyacetone phosphate <-> Glyceraldehyde 3-phosphate in the cytoplasm. Triose-Phosphate Isomerase (EC 5.3.1.1), encoded by g.216519.CDS.1125. KEGG R01015; MetaNetX MNXR104918.
- D-Fructose 1,6-bisphosphate + Water -> D-Fructose 6-phosphate + hydrogenphosphate in the cytoplasm. Fructose-Bisphosphatase (EC 3.1.3.11), encoded by g.216519.CDS.2670 or g.216519.CDS.3578 or g.216519.CDS.1425 or g.216519.CDS.3445. MetaNetX MNXR99465.
- D-Glucose 6-phosphate <-> D-Fructose 6-phosphate in the cytoplasm. Glucose-6-Phosphate Isomerase (EC 5.3.1.9), encoded by g.216519.CDS.156. MetaNetX MNXR102535.